NAD METABOLISM in an organism or community that the file does not name
Subsystem of reduced_model_S16 (LewisLabUCSD/iCHO3K), a genome-scale metabolic model of an organism or community that the file does not name. It holds 30 reactions and 49 genes.

reaction | equation | compartment | EC | gene rule | PMID
glyceraldehyde-3-phosphate dehydrogenase (NADH Repair) | h2o + nicotinamide adenine dinucleotide - reduced -> (R)-Nadhx(2-) | mitochondrion | - | Gapdh | -
NAD(P)h_x epimerase | (R)-Nadhx(2-) -> (6s)-6-beta-hydroxy-1,4,5,6-tetrahydronicotinamide-adenine dinucleotide | mitochondrion | - | Naxe | -
NAD(P)h_x dehydratase | atp c10h12n5o13p3 + (6s)-6-beta-hydroxy-1,4,5,6-tetrahydronicotinamide-adenine dinucleotide -> proton + nicotinamide adenine dinucleotide - reduced + adp c10h12n5o10p2 + phosphate | mitochondrion | - | Naxd | -
glyceraldehyde-3-phosphate dehydrogenase (NADPH Repair) | h2o + nicotinamide adenine dinucleotide phosphate - reduced -> (R)-Nadphx | mitochondrion | - | Gapdh | -
NAD(P)h_x epimerase | (R)-Nadphx -> (S)-Nadphx | mitochondrion | - | Naxe | -
NAD(P)h_x dehydratase | atp c10h12n5o13p3 + (S)-Nadphx -> proton + nicotinamide adenine dinucleotide phosphate - reduced + adp c10h12n5o10p2 + phosphate | mitochondrion | - | Naxd | -
NAD kinase, mitochondrial | nicotinamide adenine dinucleotide + atp c10h12n5o13p3 -> proton + nicotinamide adenine dinucleotide phosphate + adp c10h12n5o10p2 | mitochondrion | 2.7.1.23 | Nadk2 | -
BiGGRxn81 | nicotinamide adenine dinucleotide + dgtp c10h12n5o13p3 <-> proton + nicotinamide adenine dinucleotide phosphate + dgdp c10h12n5o10p2 | cytosol | - | Nadk2 | -
BiGGRxn71 | h2o [mitochondrion] + nicotinamide adenine dinucleotide [mitochondrion] <-> proton [mitochondrion] + adpribose c15h21n5o14p2 [cytosol] + nicotinamide [mitochondrion] | several | - | Sirt4 or Sirt7 or Sirt3 or Sirt1 or Acer3 or Sirt5 or Sirt2 or Naaa | -
BiGGRxn72 | h2o + nicotinamide adenine dinucleotide phosphate <-> nicotinamide adenine dinucleotide + phosphate | mitochondrion | - | Ctdspl2 or Inpp5f or LOC100758638 or Ptpdc1 or Pxylp1 or Sgpp2 or Sacm1l or Fig4 or Plpp6 or LOC107977536 or LOC107977589 | -
Acid Phosphatase | h2o + nicotinamide adenine dinucleotide phosphate -> nicotinamide adenine dinucleotide + phosphate | cytosol | - | Noct or Acp3 | -
NAD+:Protein-L-Arginine ADP-D-Ribosyltransferase | nicotinamide adenine dinucleotide + protein-l-arginine -> proton + protein-omega-n-(adenosine-5'-diphosphate-d-ribosyl)-l-arginine + nicotinamide | cytosol | - | Sirt6 or Art4 or Art1 or Art5 | -
NMN synthetase | proton + 5-phospho-alpha-d-ribose 1-diphosphate + nicotinamide -> diphosphate + nmn c11h14n2o8p | cytosol | 2.4.2.12 | Nampt | -
Nicotinamide-Nucleotide Adenylyltransferase | atp c10h12n5o13p3 + proton + nmn c11h14n2o8p <-> diphosphate + nicotinamide adenine dinucleotide | cytosol | - | Nmnat3 or Nmnat2 or Nmnat2 | -
Nicotinamide N-methyltransferase | s-adenosyl-l-methionine + nicotinamide -> s-adenosyl-l-homocysteine + 1 methylnicotinamide c7h9n2o | cytosol | 2.1.1.1 | Nnmt | -
purine-nucleoside phosphorylase | phosphate + n ribosylnicotinamide c11h15n2o5 <-> proton + alpha-d-ribose 1-phosphate + nicotinamide | cytosol | 2.4.2, 2.4.2.1 | Pnp | -
nucleotide phosphatase | proton + alpha-d-ribose 1-phosphate + nicotinate -> phosphate + nicotinate d-ribonucleoside | cytosol | 2.4.2.1 | Pnp | -
Nicotinate D-Ribonucleoside Kinase | atp c10h12n5o13p3 + nicotinate d-ribonucleoside -> proton + adp c10h12n5o10p2 + nicotinate d-ribonucleotide | cytosol | 2.7.1.173 | - | -
nicotinate phosphoribosyltransferase | atp c10h12n5o13p3 + h2o + 5-phospho-alpha-d-ribose 1-diphosphate + nicotinate <-> diphosphate + phosphate + adp c10h12n5o10p2 + nicotinate d-ribonucleotide | cytosol | - | Naprt | -
Nicotinate-Nucleotide Adenylyltransferase | atp c10h12n5o13p3 + proton + nicotinate d-ribonucleotide -> diphosphate + deamino-nad+ | cytosol | 2.7.7.1, 2.7.7.18 | Nmnat3 or Nmnat2 or Nmnat2 or Nmnat1 | -
Deamino-NAD+ nucleotidohydrolase Nicotinate and nicotinamide metabolism EC:3.6.1.9 | h2o + deamino-nad+ -> amp c10h12n5o7p + 2 proton + nicotinate d-ribonucleotide | cytosol | 3.6.1.22, 3.6.1.9 | Enpp1 or Enpp3 | -
Nicotinate D-Ribonucleotide Phosphohydrolase | h2o + nicotinate d-ribonucleotide -> phosphate + nicotinate d-ribonucleoside | cytosol | 3.1.3.-, 3.1.3.5 | Nt5e or Nt5c2 or Nt5c1a or Nt5c or Nt5c1b or Nt5c3a | -
NAD kinase | atp c10h12n5o13p3 + nicotinamide adenine dinucleotide -> proton + nicotinamide adenine dinucleotide phosphate + adp c10h12n5o10p2 | cytosol | 2.7.1.23 | Nadk | -
Nicotinamide-Nucleotide Adenylyltransferase, Mitochondrial | proton + atp c10h12n5o13p3 + nmn c11h14n2o8p -> nicotinamide adenine dinucleotide + diphosphate | mitochondrion | 2.7.7.1, 2.7.7.18 | Nmnat3 | -
nicotinamide-nucleotide adenylyltransferase | proton + atp c10h12n5o13p3 + nmn c11h14n2o8p -> diphosphate + nicotinamide adenine dinucleotide | nucleus | 2.7.7.1, 2.7.7.18 | Nmnat1 or Nmnat2 | -
Nicotinate-Nucleotide Adenylyltransferase, Mitochondrial | proton + atp c10h12n5o13p3 + nicotinate d-ribonucleotide -> diphosphate + deamino-nad+ | mitochondrion | 2.7.7.1, 2.7.7.18 | Nmnat3 | -
nicotinate-nucleotide adenylyltransferase | proton + atp c10h12n5o13p3 + nicotinate d-ribonucleotide -> diphosphate + deamino-nad+ | nucleus | 2.7.7.1, 2.7.7.18 | Nmnat1 | -
Deamido-NAD+:Ammonia Ligase (AMP-Forming) | atp c10h12n5o13p3 + deamino-nad+ + ammonium -> proton + diphosphate + nicotinamide adenine dinucleotide + amp c10h12n5o7p | nucleus | - | Nadsyn1 | -
nicotinate-nucleotide diphosphorylase (carboxylating) | 2 proton + 5-phospho-alpha-d-ribose 1-diphosphate + quinolinic acid -> diphosphate + co2 + nicotinate d-ribonucleotide | cytosol | 2.4.2.19 | Qprt | -
ribosylnicotinamide kinase | atp c10h12n5o13p3 + n ribosylnicotinamide c11h15n2o5 -> proton + adp c10h12n5o10p2 + nmn c11h14n2o8p | cytosol | 2.7.1.22 | LOC100751894 or Nmrk2 | -